Energy Metabolism in Eisenbergiella tayi NML 110608
Subsystem of EMBL GEMs Eisenbergiella tayi NML 110608, a genome-scale metabolic model of Eisenbergiella tayi NML 110608. It holds 6 reactions and 11 genes.
The model file names no subsystems; reactions are grouped by the subsystem or pathway that their identifiers have in BiGG, VMH, KEGG or MetaCyc, so a group may be only a fragment of its pathway.

reaction | equation | compartment | EC | gene rule | PMID
Quinon:iron(III) oxidoreductase | 2 Fe3+ [extracellular space] + Ubiquinol [cytosol] -> 2 Fe2+ [extracellular space] + 2 H+ [extracellular space] + Ubiquinone [cytosol] | several | - | - | -
NADH dehydrogenase | 3 H+ [cytosol] + NADH [cytosol] + Ubiquinone [cytosol] -> NAD+ [cytosol] + 2 H+ [extracellular space] + Ubiquinol [cytosol] | several | - | WP_044967313.1 or WP_069152578.1 or WP_069154521.1 | -
Ferredoxin NADH linked hydrogenase | 3 H+ + NADH + Ferredoxin (reduced form 4:2) -> 2 H2 + NAD+ + Ferredoxin (oxidized form 4:2) | cytosol | - | BLA28_RS15875 and BLA28_RS23375 and WP_044967313.1 and BLA28_RS01715 and WP_069152450.1 | -
Ferredoxin NADPH linked hydrogenase | 2 H2 + NADP+ + Ferredoxin (oxidized form 4:2) <-> 3 H+ + NADPH + Ferredoxin (reduced form 4:2) | cytosol | - | BLA28_RS15875 and BLA28_RS23375 and WP_044967313.1 and BLA28_RS01715 and WP_069152450.1 | -
Rubredoxin oxidoreductase | NADH + 2 Rubredoxin oxidized -> H+ + NAD+ + 2 Rubredoxin reduced | cytosol | - | (rd and WP_069152599.1) or (BLA28_RS18830 and WP_069152599.1) | -
Rubredoxin oxygen reductase | 4 H+ + O2 + 4 Rubredoxin reduced -> 2 H2O + 4 Rubredoxin oxidized | cytosol | - | (rd and WP_069152380.1) or (BLA28_RS18830 and WP_069152380.1) | -

Genes: BLA28_RS15875, BLA28_RS23375, WP_044967313.1, BLA28_RS01715, WP_069152450.1, WP_069152578.1, WP_069154521.1, rd, WP_069152599.1, BLA28_RS18830, WP_069152380.1